One subsystem of AGORA 1.03 Clostridium hiranonis TO-931 DSM 13275, a genome-scale metabolic model of Clostridium hiranonis TO-931 DSM 13275: 19 reactions and 19 genes.

1. N-acetylmuramoyl-L-alanine amidase, EC 3.5.1.28
   N-Acetyl-D-muramoyl-L-alanine + H2O => N-Acetyl-D-muramoate + L-alanine  (cytosol)
   Genes: 500633.7.peg.1245 or 500633.7.peg.1975 or 500633.7.peg.572

2. UDP-N-acetylmuramoyl-L-alanine synthetase, EC 6.3.2.8
   L-alanine + ATP + UDP-N-acetylmuramate => ADP + H+ + phosphate + UDP-N-acetylmuramoyl-L-alanine  (cytosol)
   Genes: 500633.7.peg.2110

3. UDP-N-acetylmuramoyl-L-alanyl-D-glutamate synthetase, EC 6.3.2.9
   ATP + D-Glutamate + UDP-N-acetylmuramoyl-L-alanine => ADP + H+ + phosphate + UDP-N-acetylmuramoyl-L-alanyl-D-glutamate  (cytosol)
   Genes: 500633.7.peg.813

4. UDP-N-acetylmuramoyl-L-alanyl-D-glutamyl-meso-2,6-diaminopimelate synthetase, EC 6.3.2.13
   meso-2,6-Diaminoheptanedioate + ATP + UDP-N-acetylmuramoyl-L-alanyl-D-glutamate => ADP + H+ + phosphate + UDP-N-acetylmuramoyl-L-alanyl-D-gamma-glutamyl-meso-2,6-diaminopimelate  (cytosol)
   Genes: 500633.7.peg.784

5. UDP-N-acetylmuramoyl-L-alanyl-D-glutamyl-meso-2,6-diaminopimeloyl-D-alanyl-D-alanine synthetase, EC 6.3.2.10
   D-Alanyl-D-alanine + ATP + UDP-N-acetylmuramoyl-L-alanyl-D-gamma-glutamyl-meso-2,6-diaminopimelate => ADP + H+ + phosphate + UDP-N-acetylmuramoyl-L-alanyl-D-glutamyl-meso-2,6-diaminopimeloyl-D-alanyl-D-alanine  (cytosol)
   Genes: 500633.7.peg.811

6. phospho-N-acetylmuramoyl-pentapeptide-transferase (meso-2,6-diaminopimelate), EC 2.7.8.13
   Undecaprenyl phosphate + UDP-N-acetylmuramoyl-L-alanyl-D-glutamyl-meso-2,6-diaminopimeloyl-D-alanyl-D-alanine => Undecaprenyl-diphospho-N-acetylmuramoyl-L-alanyl-D-glutamyl-meso-2,6-diaminopimeloyl-D-alanyl-D-alanine + UMP  (cytosol)
   Genes: 500633.7.peg.812

7. UDP-N-acetylglucosamine-N-acetylmuramyl-(pentapeptide)pyrophosphoryl-undecaprenol N-acetylglucosamine transferase, EC 2.4.1.227
   UDP-N-acetyl-alpha-D-glucosamine(2-) + Undecaprenyl-diphospho-N-acetylmuramoyl-L-alanyl-D-glutamyl-meso-2,6-diaminopimeloyl-D-alanyl-D-alanine => H+ + Undecaprenyl-diphospho-N-acetylmuramoyl-(N-acetylglucosamine)-L-ala-D-glu-meso-2,6-diaminopimeloyl-D-ala-D-ala + UDP  (cytosol)
   Genes: 500633.7.peg.814

8. Peptidoglycan subunit synthesis
   Peptidoglycan polymer (n-1 subunits) + H+ + Undecaprenyl-diphospho-N-acetylmuramoyl-(N-acetylglucosamine)-L-ala-D-glu-meso-2,6-diaminopimeloyl-D-ala-D-ala => Peptidoglycan polymer (n subunits) + CO2 + Undecaprenyl diphosphate  (cytosol)
   Genes: 500633.7.peg.1696 or 500633.7.peg.307

9. undecaprenyl-diphosphatase
   H2O + Undecaprenyl diphosphate => H+ + phosphate + Undecaprenyl phosphate  (cytosol)
   Genes: 500633.7.peg.994

10. phospho-N-acetylmuramoyl-pentapeptide-transferase (gamma-glutamate), EC 2.7.8.13
   UDP-N-acetylmuramoyl-L-alanyl-gamma-D-glutamyl-L-lysyl-D-alanyl-D-alanine + Undecaprenyl phosphate => Undecaprenyl-diphospho-N-acetylmuramoyl-L-alanyl-gamma-D-glutamyl-L-lysyl-D-alanyl-D-alanine + UMP  (cytosol)
   Genes: 500633.7.peg.812

11. UDP-N-acetylglucosamine-N-acetylmuramyl-(pentapeptide)pyrophosphoryl-undecaprenol N-acetylglucosamine transferase, EC 2.4.1.227
   Undecaprenyl-diphospho-N-acetylmuramoyl-L-alanyl-gamma-D-glutamyl-L-lysyl-D-alanyl-D-alanine + UDP-N-acetyl-alpha-D-glucosamine(2-) => H+ + Undecaprenyl-diphospho-N-acetylmuramoyl-(N-acetylglucosamine)-L-alanyl-gamma-D-glutamyl-L-lysyl-D-alanyl-D-alanine + UDP  (cytosol)
   Genes: 500633.7.peg.814

12. teichuronic acid n=45 unlinked GalNAc-GlcA repeated
   45 UDP-N-acetyl-D-galactosamine(2-) + 45 UDP-D-glucuronate <=> 45 H+ + teichuronic acid (GlcA + GalNac, 45 repeating unit) + 45 UDP + 45 UMP  (cytosol)
   Genes: 500633.7.peg.730 and 500633.7.peg.732

13. glucosamine-1-phosphate N-acetyltransferase, EC 2.3.1.157, 2.3.1.4
   Acetyl-CoA + D-Glucosamine 1-phosphate => N-Acetyl-D-glucosamine 1-phosphate + CoA + H+  (cytosol)
   Genes: 500633.7.peg.2112

14. Hexadecanoyl(palmitoyl)-glycerol-3-phosphate O-acyltransferase
   Glycerol 3-phosphate + fa6coa,Iso-C16:0 CoA Isohexadecanoyl-CoA <=> 1-hexadecanoyl-sn-glycerol 3-phosphate + CoA  (cytosol)
   Genes: 500633.7.peg.822 and 500633.7.peg.894

15. phosphoglucosamine mutase, EC 5.4.2.10
   D-Glucosamine 1-phosphate <=> D-Glucosamine 6-phosphate  (cytosol)
   Genes: 500633.7.peg.10

16. Stearoyl-glycerol-3-phosphate O-acyltransferase
   Glycerol 3-phosphate + Stearoyl-CoA (n-C18:0CoA) => 1-octadecanoyl-sn-glycerol 3-phosphate + CoA  (cytosol)
   Genes: 500633.7.peg.822 and 500633.7.peg.894

17. Tetradecanoyl-CoA(myristoyl)-glycerol-3-phosphate O-acyltransferase
   Glycerol 3-phosphate + Tetradecanoyl-CoA (n-C14:0CoA) <=> 1-tetradecanoyl-sn-glycerol 3-phosphate + CoA  (cytosol)
   Genes: 500633.7.peg.822 and 500633.7.peg.894

18. UDP-N-acetylenolpyruvoylglucosamine reductase, EC 1.3.1.98
   H+ + NADPH + UDP-N-acetyl-3-O-(1-carboxyvinyl)-D-glucosamine => NADP+ + UDP-N-acetylmuramate  (cytosol)
   Genes: 500633.7.peg.629

19. Undecaprenyl diphosphate synthase, EC 2.5.1, 2.5.1.31, 2.5.1.
   Farnesyl diphosphate + 8 Isopentenyl diphosphate => 8 Diphosphate + Undecaprenyl diphosphate  (cytosol)

Genes: 500633.7.peg.1245, 500633.7.peg.1975, 500633.7.peg.572, 500633.7.peg.2112, 500633.7.peg.822, 500633.7.peg.894, 500633.7.peg.812, 500633.7.peg.1696, 500633.7.peg.307, 500633.7.peg.10, 500633.7.peg.730, 500633.7.peg.732, 500633.7.peg.784, 500633.7.peg.814, 500633.7.peg.813, 500633.7.peg.2110, 500633.7.peg.629, 500633.7.peg.994, 500633.7.peg.811

Subsystem: Cell wall biosynthesis